AGORA2 Enterococcus faecalis DAPTO 512: NAD metabolism
Organism: Enterococcus faecalis DAPTO 512
14 reactions and 16 genes.

- ATP + NAD+ → ADP + H+ + NADP+ in the cytosol. NAD Kinase (EC 2.7.1.23), encoded by HMPREF9492_RS15030.
- dTTP + NAD+ → dTDP + H+ + NADP+ in the cytosol. NAD kinase (dTTP) (EC 2.7.1.23), encoded by HMPREF9492_RS15030.
- ATP + H+ + NMN → NAD+ + Diphosphate in the cytosol. nicotinamide-nucleotide adenylyltransferase (EC 2.7.7.1, 2.7.7.18), encoded by HMPREF9492_RS07790.
- ADP + H+ + NMN → ATP + N-Ribosylnicotinamide in the cytosol. NMN phosphatase (EC 3.1.3.2), encoded by HMPREF9492_RS11350.
- phosphate + N-Ribosylnicotinamide ⇌ H+ + Nicotinamide + alpha-D-Ribose 1-phosphate in the cytosol. Purine-Nucleoside Phosphorylase (EC 2.4.2.-, 2.4.2.1), encoded by (HMPREF9492_RS18020 or HMPREF9492_RS18015) or HMPREF9492_RS18020 or (WP_002356180.1 or WP_002359338.1).
- H2O + Nicotinamide → Nicotinate + Ammonium in the cytosol. nicotinamidase (EC 3.5.1.19), encoded by HMPREF9492_RS08240.
- H+ + Nicotinate + 5-Phospho-alpha-D-ribose 1-diphosphate → Nicotinate D-ribonucleotide + Diphosphate in the cytosol. NAPRTase (EC 2.4.2.11), encoded by WP_002356538.1 or HMPREF9492_RS14720.
- ATP + H+ + Nicotinate D-ribonucleotide → Deamino-NAD+ + Diphosphate in the cytosol. Nicotinate-Nucleotide Adenylyltransferase (EC 2.7.7.1, 2.7.7.18), encoded by 749489.3.817.peg.
- ATP + Deamino-NAD+ + Ammonium → AMP + H+ + NAD+ + Diphosphate in the cytosol. NAD synthase (nh3) (EC 6.3.1.5, 6.3.5.1), encoded by 749489.3.2185.peg.
- ATP + Deamino-NAD+ + L-glutamine + H2O → AMP + L-glutamate + H+ + NAD+ + Diphosphate in the cytosol. NAD Synthase (Glutamine-Hydrolysing) (EC 6.3.5.1), encoded by WP_002357271.1.
- 5,6-Dimethylbenzimidazole + Nicotinate D-ribonucleotide → N1-(5-Phospho-alpha-D-ribosyl)-5,6-dimethylbenzimidazole + H+ + Nicotinate in the cytosol. Nicotinate-nucleotide dimethylbenzimidazole phosphoribosyltransferase (EC 2.4.2.21), no gene assigned.
- H+ + Nicotinate + alpha-D-Ribose 1-phosphate ⇌ Nicotinate D-ribonucleoside + phosphate in the cytosol. nucleotide phosphatase (EC 2.4.2.1), encoded by (HMPREF9492_RS18015 or HMPREF9492_RS18020) or (WP_002356180.1 or WP_002359338.1).
- H2O + Nicotinate D-ribonucleotide → Nicotinate D-ribonucleoside + phosphate in the cytosol. Nicotinate D-Ribonucleotide Phosphohydrolase (EC 3.1.3.-, 3.1.3.5), encoded by WP_002386325.1.
- Hydrogen peroxide + H+ + NADH → 2 H2O + NAD+ in the cytosol. NADH peroxidase, encoded by (HMPREF9492_RS16625 or WP_002369582.1) or (WP_002369582.1 or HMPREF9492_RS16625).